blankName (saracardoso/Metabolic_Models): Protein assembly
Organism: Homo sapiens
24 reactions and 13 genes.

1. MAR05151
   1827 ATP + 13 glycyl-tRNA(gly) + 1828 H2O + 63 L-alanyl-tRNA(ala) + 27 L-arginyl-tRNA(arg) + 17 L-asparaginyl-tRNA(asn) + 36 L-aspartyl-tRNA(asp) + 35 L-cysteinyl-tRNA(cys) + 20 L-glutaminyl-tRNA(gln) + 62 L-glutamyl-tRNA(glu) + 16 L-histidyl-tRNA(his) + 9 L-isoleucyl-tRNA(ile) + 64 L-leucyl-tRNA(leu) + 60 L-lysyl-tRNA(lys) + 7 L-methionyl-tRNA(met) + 35 L-phenylalanyl-tRNA(phe) + 24 L-prolyl-tRNA(pro) + 28 L-seryl-tRNA(ser) + 29 L-threonyl-tRNA(thr) + 2 L-tryptophanyl-tRNA(trp) + 19 L-tyrosyl-tRNA(tyr) + 43 L-valyl-tRNA(val) => 1827 ADP + albumin + 2425 H+ + 1827 Pi + 63 tRNA(ala) + 27 tRNA(arg) + 17 tRNA(asn) + 36 tRNA(asp) + 35 tRNA(cys) + 20 tRNA(gln) + 62 tRNA(glu) + 13 tRNA(gly) + 16 tRNA(his) + 9 tRNA(ile) + 64 tRNA(leu) + 60 tRNA(lys) + 7 tRNA(met) + 35 tRNA(phe) + 24 tRNA(pro) + 28 tRNA(ser) + 29 tRNA(thr) + 2 tRNA(trp) + 19 tRNA(tyr) + 43 tRNA(val)  (cytosol)
   Genes: ALB Closed in the default model.

2. MAR05152
   1269 ATP + 16 glycyl-tRNA(gly) + 1270 H2O + 34 L-alanyl-tRNA(ala) + 16 L-arginyl-tRNA(arg) + 19 L-asparaginyl-tRNA(asn) + 25 L-aspartyl-tRNA(asp) + 3 L-cysteinyl-tRNA(cys) + 17 L-glutaminyl-tRNA(gln) + 29 L-glutamyl-tRNA(glu) + 9 L-histidyl-tRNA(his) + 20 L-isoleucyl-tRNA(ile) + 59 L-leucyl-tRNA(leu) + 26 L-lysyl-tRNA(lys) + 14 L-methionyl-tRNA(met) + 25 L-phenylalanyl-tRNA(phe) + 16 L-prolyl-tRNA(pro) + 30 L-seryl-tRNA(ser) + 29 L-threonyl-tRNA(thr) + 3 L-tryptophanyl-tRNA(trp) + 9 L-tyrosyl-tRNA(tyr) + 24 L-valyl-tRNA(val) => 1269 ADP + antichymotrypsin + 1680 H+ + 1269 Pi + 34 tRNA(ala) + 16 tRNA(arg) + 19 tRNA(asn) + 25 tRNA(asp) + 3 tRNA(cys) + 17 tRNA(gln) + 29 tRNA(glu) + 16 tRNA(gly) + 9 tRNA(his) + 20 tRNA(ile) + 59 tRNA(leu) + 26 tRNA(lys) + 14 tRNA(met) + 25 tRNA(phe) + 16 tRNA(pro) + 30 tRNA(ser) + 29 tRNA(thr) + 3 tRNA(trp) + 9 tRNA(tyr) + 24 tRNA(val)  (cytosol)
   Genes: SERPINA3 Closed in the default model.

3. MAR05153
   1254 ATP + 24 glycyl-tRNA(gly) + 1255 H2O + 26 L-alanyl-tRNA(ala) + 7 L-arginyl-tRNA(arg) + 19 L-asparaginyl-tRNA(asn) + 24 L-aspartyl-tRNA(asp) + 3 L-cysteinyl-tRNA(cys) + 18 L-glutaminyl-tRNA(gln) + 32 L-glutamyl-tRNA(glu) + 13 L-histidyl-tRNA(his) + 20 L-isoleucyl-tRNA(ile) + 51 L-leucyl-tRNA(leu) + 34 L-lysyl-tRNA(lys) + 10 L-methionyl-tRNA(met) + 27 L-phenylalanyl-tRNA(phe) + 19 L-prolyl-tRNA(pro) + 25 L-seryl-tRNA(ser) + 30 L-threonyl-tRNA(thr) + 3 L-tryptophanyl-tRNA(trp) + 6 L-tyrosyl-tRNA(tyr) + 27 L-valyl-tRNA(val) => 1254 ADP + antitrypsin + 1657 H+ + 1254 Pi + 26 tRNA(ala) + 7 tRNA(arg) + 19 tRNA(asn) + 24 tRNA(asp) + 3 tRNA(cys) + 18 tRNA(gln) + 32 tRNA(glu) + 24 tRNA(gly) + 13 tRNA(his) + 20 tRNA(ile) + 51 tRNA(leu) + 34 tRNA(lys) + 10 tRNA(met) + 27 tRNA(phe) + 19 tRNA(pro) + 25 tRNA(ser) + 30 tRNA(thr) + 3 tRNA(trp) + 6 tRNA(tyr) + 27 tRNA(val)  (cytosol)
   Genes: SERPINA1 Closed in the default model.

4. MAR05154
   13683 ATP + 207 glycyl-tRNA(gly) + 13684 H2O + 275 L-alanyl-tRNA(ala) + 150 L-arginyl-tRNA(arg) + 247 L-asparaginyl-tRNA(asn) + 233 L-aspartyl-tRNA(asp) + 25 L-cysteinyl-tRNA(cys) + 230 L-glutaminyl-tRNA(gln) + 298 L-glutamyl-tRNA(glu) + 115 L-histidyl-tRNA(his) + 285 L-isoleucyl-tRNA(ile) + 533 L-leucyl-tRNA(leu) + 357 L-lysyl-tRNA(lys) + 79 L-methionyl-tRNA(met) + 224 L-phenylalanyl-tRNA(phe) + 171 L-prolyl-tRNA(pro) + 392 L-seryl-tRNA(ser) + 300 L-threonyl-tRNA(thr) + 37 L-tryptophanyl-tRNA(trp) + 151 L-tyrosyl-tRNA(tyr) + 252 L-valyl-tRNA(val) => 13683 ADP + apoB100 + 18220 H+ + 13683 Pi + 275 tRNA(ala) + 150 tRNA(arg) + 247 tRNA(asn) + 233 tRNA(asp) + 25 tRNA(cys) + 230 tRNA(gln) + 298 tRNA(glu) + 207 tRNA(gly) + 115 tRNA(his) + 285 tRNA(ile) + 533 tRNA(leu) + 357 tRNA(lys) + 79 tRNA(met) + 224 tRNA(phe) + 171 tRNA(pro) + 392 tRNA(ser) + 300 tRNA(thr) + 37 tRNA(trp) + 151 tRNA(tyr) + 252 tRNA(val)  (cytosol)
   Genes: APOB Closed in the default model.

5. MAR05155
   372 ATP + 6 glycyl-tRNA(gly) + 373 H2O + 11 L-alanyl-tRNA(ala) + 9 L-arginyl-tRNA(arg) + L-asparaginyl-tRNA(asn) + 8 L-aspartyl-tRNA(asp) + 2 L-cysteinyl-tRNA(cys) + 7 L-glutaminyl-tRNA(gln) + 5 L-glutamyl-tRNA(glu) + L-histidyl-tRNA(his) + 4 L-isoleucyl-tRNA(ile) + 20 L-leucyl-tRNA(leu) + 4 L-lysyl-tRNA(lys) + 5 L-methionyl-tRNA(met) + 3 L-phenylalanyl-tRNA(phe) + 9 L-prolyl-tRNA(pro) + 8 L-seryl-tRNA(ser) + 6 L-threonyl-tRNA(thr) + 4 L-tyrosyl-tRNA(tyr) + 11 L-valyl-tRNA(val) => 372 ADP + apo-[ACP] + 496 H+ + 372 Pi + 11 tRNA(ala) + 9 tRNA(arg) + tRNA(asn) + 8 tRNA(asp) + 2 tRNA(cys) + 7 tRNA(gln) + 5 tRNA(glu) + 6 tRNA(gly) + tRNA(his) + 4 tRNA(ile) + 20 tRNA(leu) + 4 tRNA(lys) + 5 tRNA(met) + 3 tRNA(phe) + 9 tRNA(pro) + 8 tRNA(ser) + 6 tRNA(thr) + 4 tRNA(tyr) + 11 tRNA(val)  (cytosol) Closed in the default model.

6. MAR05156
   261 ATP + 3 glycyl-tRNA(gly) + 262 H2O + 3 L-alanyl-tRNA(ala) + L-arginyl-tRNA(arg) + L-asparaginyl-tRNA(asn) + 13 L-aspartyl-tRNA(asp) + L-cysteinyl-tRNA(cys) + 3 L-glutaminyl-tRNA(gln) + 9 L-glutamyl-tRNA(glu) + L-histidyl-tRNA(his) + 8 L-isoleucyl-tRNA(ile) + 10 L-leucyl-tRNA(leu) + 7 L-lysyl-tRNA(lys) + 5 L-methionyl-tRNA(met) + 3 L-phenylalanyl-tRNA(phe) + 5 L-prolyl-tRNA(pro) + 3 L-seryl-tRNA(ser) + L-threonyl-tRNA(thr) + 4 L-tyrosyl-tRNA(tyr) + 6 L-valyl-tRNA(val) => 261 ADP + 334 H+ + mitoApo-[ACP] + 261 Pi + 3 tRNA(ala) + tRNA(arg) + tRNA(asn) + 13 tRNA(asp) + tRNA(cys) + 3 tRNA(gln) + 9 tRNA(glu) + 3 tRNA(gly) + tRNA(his) + 8 tRNA(ile) + 10 tRNA(leu) + 7 tRNA(lys) + 5 tRNA(met) + 3 tRNA(phe) + 5 tRNA(pro) + 3 tRNA(ser) + tRNA(thr) + 4 tRNA(tyr) + 6 tRNA(val)  (cytosol) Closed in the default model.

7. MAR05157
   249 ATP + 3 glycyl-tRNA(gly) + 250 H2O + 5 L-alanyl-tRNA(ala) + 4 L-arginyl-tRNA(arg) + L-asparaginyl-tRNA(asn) + 4 L-aspartyl-tRNA(asp) + 3 L-glutaminyl-tRNA(gln) + 8 L-glutamyl-tRNA(glu) + 4 L-isoleucyl-tRNA(ile) + 12 L-leucyl-tRNA(leu) + 9 L-lysyl-tRNA(lys) + 2 L-methionyl-tRNA(met) + 4 L-phenylalanyl-tRNA(phe) + 4 L-prolyl-tRNA(pro) + 9 L-seryl-tRNA(ser) + 3 L-threonyl-tRNA(thr) + L-tryptophanyl-tRNA(trp) + 7 L-valyl-tRNA(val) => 249 ADP + apoC1 + 333 H+ + 249 Pi + 5 tRNA(ala) + 4 tRNA(arg) + tRNA(asn) + 4 tRNA(asp) + 3 tRNA(gln) + 8 tRNA(glu) + 3 tRNA(gly) + 4 tRNA(ile) + 12 tRNA(leu) + 9 tRNA(lys) + 2 tRNA(met) + 4 tRNA(phe) + 4 tRNA(pro) + 9 tRNA(ser) + 3 tRNA(thr) + tRNA(trp) + 7 tRNA(val)  (cytosol)
   Genes: APOC1 Closed in the default model.

8. MAR05158
   303 ATP + 5 glycyl-tRNA(gly) + 304 H2O + 7 L-alanyl-tRNA(ala) + 2 L-arginyl-tRNA(arg) + L-asparaginyl-tRNA(asn) + 4 L-aspartyl-tRNA(asp) + 8 L-glutaminyl-tRNA(gln) + 8 L-glutamyl-tRNA(glu) + L-isoleucyl-tRNA(ile) + 15 L-leucyl-tRNA(leu) + 6 L-lysyl-tRNA(lys) + 3 L-methionyl-tRNA(met) + 4 L-phenylalanyl-tRNA(phe) + 5 L-prolyl-tRNA(pro) + 9 L-seryl-tRNA(ser) + 10 L-threonyl-tRNA(thr) + L-tryptophanyl-tRNA(trp) + 5 L-tyrosyl-tRNA(tyr) + 7 L-valyl-tRNA(val) => 303 ADP + apoC2 + 400 H+ + 303 Pi + 7 tRNA(ala) + 2 tRNA(arg) + tRNA(asn) + 4 tRNA(asp) + 8 tRNA(gln) + 8 tRNA(glu) + 5 tRNA(gly) + tRNA(ile) + 15 tRNA(leu) + 6 tRNA(lys) + 3 tRNA(met) + 4 tRNA(phe) + 5 tRNA(pro) + 9 tRNA(ser) + 10 tRNA(thr) + tRNA(trp) + 5 tRNA(tyr) + 7 tRNA(val)  (cytosol)
   Genes: APOC2 Closed in the default model.

9. MAR05159
   297 ATP + 3 glycyl-tRNA(gly) + 298 H2O + 15 L-alanyl-tRNA(ala) + 4 L-arginyl-tRNA(arg) + 7 L-aspartyl-tRNA(asp) + 6 L-glutaminyl-tRNA(gln) + 5 L-glutamyl-tRNA(glu) + L-histidyl-tRNA(his) + 11 L-leucyl-tRNA(leu) + 6 L-lysyl-tRNA(lys) + 3 L-methionyl-tRNA(met) + 4 L-phenylalanyl-tRNA(phe) + 3 L-prolyl-tRNA(pro) + 12 L-seryl-tRNA(ser) + 5 L-threonyl-tRNA(thr) + 3 L-tryptophanyl-tRNA(trp) + 2 L-tyrosyl-tRNA(tyr) + 9 L-valyl-tRNA(val) => 297 ADP + apoC3 + 394 H+ + 297 Pi + 15 tRNA(ala) + 4 tRNA(arg) + 7 tRNA(asp) + 6 tRNA(gln) + 5 tRNA(glu) + 3 tRNA(gly) + tRNA(his) + 11 tRNA(leu) + 6 tRNA(lys) + 3 tRNA(met) + 4 tRNA(phe) + 3 tRNA(pro) + 12 tRNA(ser) + 5 tRNA(thr) + 3 tRNA(trp) + 2 tRNA(tyr) + 9 tRNA(val)  (cytosol)
   Genes: APOC3 Closed in the default model.

10. MAR05160
   8022 ATP + 262 glycyl-tRNA(gly) + 8023 H2O + 134 L-alanyl-tRNA(ala) + 134 L-arginyl-tRNA(arg) + 138 L-asparaginyl-tRNA(asn) + 176 L-aspartyl-tRNA(asp) + 48 L-cysteinyl-tRNA(cys) + 110 L-glutaminyl-tRNA(gln) + 186 L-glutamyl-tRNA(glu) + 62 L-histidyl-tRNA(his) + 104 L-isoleucyl-tRNA(ile) + 166 L-leucyl-tRNA(leu) + 154 L-lysyl-tRNA(lys) + 48 L-methionyl-tRNA(met) + 98 L-phenylalanyl-tRNA(phe) + 114 L-prolyl-tRNA(pro) + 278 L-seryl-tRNA(ser) + 182 L-threonyl-tRNA(thr) + 60 L-tryptophanyl-tRNA(trp) + 98 L-tyrosyl-tRNA(tyr) + 122 L-valyl-tRNA(val) => 8022 ADP + fibrinogen + 10622 H+ + 8022 Pi + 134 tRNA(ala) + 134 tRNA(arg) + 138 tRNA(asn) + 176 tRNA(asp) + 48 tRNA(cys) + 110 tRNA(gln) + 186 tRNA(glu) + 262 tRNA(gly) + 62 tRNA(his) + 104 tRNA(ile) + 166 tRNA(leu) + 154 tRNA(lys) + 48 tRNA(met) + 98 tRNA(phe) + 114 tRNA(pro) + 278 tRNA(ser) + 182 tRNA(thr) + 60 tRNA(trp) + 98 tRNA(tyr) + 122 tRNA(val)  (cytosol)
   Genes: FGA Closed in the default model.

11. MAR05161
   1218 ATP + 31 glycyl-tRNA(gly) + 1219 H2O + 30 L-alanyl-tRNA(ala) + 9 L-arginyl-tRNA(arg) + 21 L-asparaginyl-tRNA(asn) + 25 L-aspartyl-tRNA(asp) + 12 L-cysteinyl-tRNA(cys) + 17 L-glutaminyl-tRNA(gln) + 25 L-glutamyl-tRNA(glu) + 13 L-histidyl-tRNA(his) + 18 L-isoleucyl-tRNA(ile) + 31 L-leucyl-tRNA(leu) + 35 L-lysyl-tRNA(lys) + 5 L-methionyl-tRNA(met) + 8 L-phenylalanyl-tRNA(phe) + 21 L-prolyl-tRNA(pro) + 18 L-seryl-tRNA(ser) + 22 L-threonyl-tRNA(thr) + 8 L-tryptophanyl-tRNA(trp) + 21 L-tyrosyl-tRNA(tyr) + 36 L-valyl-tRNA(val) => 1218 ADP + 1618 H+ + haptoglobin + 1218 Pi + 30 tRNA(ala) + 9 tRNA(arg) + 21 tRNA(asn) + 25 tRNA(asp) + 12 tRNA(cys) + 17 tRNA(gln) + 25 tRNA(glu) + 31 tRNA(gly) + 13 tRNA(his) + 18 tRNA(ile) + 31 tRNA(leu) + 35 tRNA(lys) + 5 tRNA(met) + 8 tRNA(phe) + 21 tRNA(pro) + 18 tRNA(ser) + 22 tRNA(thr) + 8 tRNA(trp) + 21 tRNA(tyr) + 36 tRNA(val)  (cytosol) Closed in the default model.

12. MAR05162
   2430 ATP + 62 glycyl-tRNA(gly) + 2431 H2O + 37 L-alanyl-tRNA(ala) + 42 L-arginyl-tRNA(arg) + 40 L-asparaginyl-tRNA(asn) + 36 L-aspartyl-tRNA(asp) + 48 L-cysteinyl-tRNA(cys) + 31 L-glutaminyl-tRNA(gln) + 56 L-glutamyl-tRNA(glu) + 24 L-histidyl-tRNA(his) + 22 L-isoleucyl-tRNA(ile) + 48 L-leucyl-tRNA(leu) + 49 L-lysyl-tRNA(lys) + 11 L-methionyl-tRNA(met) + 21 L-phenylalanyl-tRNA(phe) + 69 L-prolyl-tRNA(pro) + 56 L-seryl-tRNA(ser) + 61 L-threonyl-tRNA(thr) + 19 L-tryptophanyl-tRNA(trp) + 30 L-tyrosyl-tRNA(tyr) + 48 L-valyl-tRNA(val) => 2430 ADP + 3239 H+ + 2430 Pi + plasminogen + 37 tRNA(ala) + 42 tRNA(arg) + 40 tRNA(asn) + 36 tRNA(asp) + 48 tRNA(cys) + 31 tRNA(gln) + 56 tRNA(glu) + 62 tRNA(gly) + 24 tRNA(his) + 22 tRNA(ile) + 48 tRNA(leu) + 49 tRNA(lys) + 11 tRNA(met) + 21 tRNA(phe) + 69 tRNA(pro) + 56 tRNA(ser) + 61 tRNA(thr) + 19 tRNA(trp) + 30 tRNA(tyr) + 48 tRNA(val)  (cytosol)
   Genes: PLG Closed in the default model.

13. MAR05163
   1866 ATP + 49 glycyl-tRNA(gly) + 1867 H2O + 42 L-alanyl-tRNA(ala) + 44 L-arginyl-tRNA(arg) + 25 L-asparaginyl-tRNA(asn) + 35 L-aspartyl-tRNA(asp) + 26 L-cysteinyl-tRNA(cys) + 26 L-glutaminyl-tRNA(gln) + 51 L-glutamyl-tRNA(glu) + 13 L-histidyl-tRNA(his) + 22 L-isoleucyl-tRNA(ile) + 51 L-leucyl-tRNA(leu) + 29 L-lysyl-tRNA(lys) + 9 L-methionyl-tRNA(met) + 21 L-phenylalanyl-tRNA(phe) + 33 L-prolyl-tRNA(pro) + 38 L-seryl-tRNA(ser) + 36 L-threonyl-tRNA(thr) + 14 L-tryptophanyl-tRNA(trp) + 21 L-tyrosyl-tRNA(tyr) + 37 L-valyl-tRNA(val) => 1866 ADP + 2475 H+ + 1866 Pi + prothrombin + 42 tRNA(ala) + 44 tRNA(arg) + 25 tRNA(asn) + 35 tRNA(asp) + 26 tRNA(cys) + 26 tRNA(gln) + 51 tRNA(glu) + 49 tRNA(gly) + 13 tRNA(his) + 22 tRNA(ile) + 51 tRNA(leu) + 29 tRNA(lys) + 9 tRNA(met) + 21 tRNA(phe) + 33 tRNA(pro) + 38 tRNA(ser) + 36 tRNA(thr) + 14 tRNA(trp) + 21 tRNA(tyr) + 37 tRNA(val)  (cytosol)
   Genes: F2 Closed in the default model.

14. MAR05164
   2094 ATP + 52 glycyl-tRNA(gly) + 2095 H2O + 61 L-alanyl-tRNA(ala) + 27 L-arginyl-tRNA(arg) + 34 L-asparaginyl-tRNA(asn) + 45 L-aspartyl-tRNA(asp) + 40 L-cysteinyl-tRNA(cys) + 17 L-glutaminyl-tRNA(gln) + 42 L-glutamyl-tRNA(glu) + 19 L-histidyl-tRNA(his) + 15 L-isoleucyl-tRNA(ile) + 65 L-leucyl-tRNA(leu) + 58 L-lysyl-tRNA(lys) + 10 L-methionyl-tRNA(met) + 28 L-phenylalanyl-tRNA(phe) + 32 L-prolyl-tRNA(pro) + 41 L-seryl-tRNA(ser) + 30 L-threonyl-tRNA(thr) + 8 L-tryptophanyl-tRNA(trp) + 26 L-tyrosyl-tRNA(tyr) + 48 L-valyl-tRNA(val) => MAM00186c + 2094 ADP + 2790 H+ + 2094 Pi + 61 tRNA(ala) + 27 tRNA(arg) + 34 tRNA(asn) + 45 tRNA(asp) + 40 tRNA(cys) + 17 tRNA(gln) + 42 tRNA(glu) + 52 tRNA(gly) + 19 tRNA(his) + 15 tRNA(ile) + 65 tRNA(leu) + 58 tRNA(lys) + 10 tRNA(met) + 28 tRNA(phe) + 32 tRNA(pro) + 41 tRNA(ser) + 30 tRNA(thr) + 8 tRNA(trp) + 26 tRNA(tyr) + 48 tRNA(val)  (cytosol)
   Genes: TFRC Closed in the default model.

15. MAR05165
   951 ATP + 18 glycyl-tRNA(gly) + 952 H2O + 39 L-alanyl-tRNA(ala) + 34 L-arginyl-tRNA(arg) + L-asparaginyl-tRNA(asn) + 11 L-aspartyl-tRNA(asp) + 2 L-cysteinyl-tRNA(cys) + 32 L-glutaminyl-tRNA(gln) + 40 L-glutamyl-tRNA(glu) + 2 L-histidyl-tRNA(his) + 2 L-isoleucyl-tRNA(ile) + 41 L-leucyl-tRNA(leu) + 13 L-lysyl-tRNA(lys) + 8 L-methionyl-tRNA(met) + 4 L-phenylalanyl-tRNA(phe) + 8 L-prolyl-tRNA(pro) + 14 L-seryl-tRNA(ser) + 12 L-threonyl-tRNA(thr) + 8 L-tryptophanyl-tRNA(trp) + 4 L-tyrosyl-tRNA(tyr) + 24 L-valyl-tRNA(val) => 951 ADP + apoE + 1264 H+ + 951 Pi + 39 tRNA(ala) + 34 tRNA(arg) + tRNA(asn) + 11 tRNA(asp) + 2 tRNA(cys) + 32 tRNA(gln) + 40 tRNA(glu) + 18 tRNA(gly) + 2 tRNA(his) + 2 tRNA(ile) + 41 tRNA(leu) + 13 tRNA(lys) + 8 tRNA(met) + 4 tRNA(phe) + 8 tRNA(pro) + 14 tRNA(ser) + 12 tRNA(thr) + 8 tRNA(trp) + 4 tRNA(tyr) + 24 tRNA(val)  (cytosol)
   Genes: APOE

16. MAR05166, EC 3.4.24.19
   801 ATP + 11 glycyl-tRNA(gly) + 802 H2O + 23 L-alanyl-tRNA(ala) + 17 L-arginyl-tRNA(arg) + 5 L-asparaginyl-tRNA(asn) + 16 L-aspartyl-tRNA(asp) + 19 L-glutaminyl-tRNA(gln) + 30 L-glutamyl-tRNA(glu) + 6 L-histidyl-tRNA(his) + 41 L-leucyl-tRNA(leu) + 22 L-lysyl-tRNA(lys) + 4 L-methionyl-tRNA(met) + 8 L-phenylalanyl-tRNA(phe) + 10 L-prolyl-tRNA(pro) + 16 L-seryl-tRNA(ser) + 12 L-threonyl-tRNA(thr) + 5 L-tryptophanyl-tRNA(trp) + 7 L-tyrosyl-tRNA(tyr) + 15 L-valyl-tRNA(val) => 801 ADP + apoA1 + 1061 H+ + 801 Pi + 23 tRNA(ala) + 17 tRNA(arg) + 5 tRNA(asn) + 16 tRNA(asp) + 19 tRNA(gln) + 30 tRNA(glu) + 11 tRNA(gly) + 6 tRNA(his) + 41 tRNA(leu) + 22 tRNA(lys) + 4 tRNA(met) + 8 tRNA(phe) + 10 tRNA(pro) + 16 tRNA(ser) + 12 tRNA(thr) + 5 tRNA(trp) + 7 tRNA(tyr) + 15 tRNA(val)  (cytosol)
   Genes: BMP1 Closed in the default model.

17. MAR05167
   315 ATP + 5 glycyl-tRNA(gly) + 316 H2O + 8 L-alanyl-tRNA(ala) + 3 L-asparaginyl-tRNA(asn) + 7 L-aspartyl-tRNA(asp) + 5 L-cysteinyl-tRNA(cys) + 5 L-glutaminyl-tRNA(gln) + 10 L-glutamyl-tRNA(glu) + L-histidyl-tRNA(his) + 4 L-isoleucyl-tRNA(ile) + 6 L-leucyl-tRNA(leu) + 12 L-lysyl-tRNA(lys) + 3 L-methionyl-tRNA(met) + 9 L-phenylalanyl-tRNA(phe) + 3 L-prolyl-tRNA(pro) + 7 L-seryl-tRNA(ser) + 4 L-threonyl-tRNA(thr) + L-tryptophanyl-tRNA(trp) + L-tyrosyl-tRNA(tyr) + 11 L-valyl-tRNA(val) => 315 ADP + 415 H+ + 315 Pi + thioredoxin + 8 tRNA(ala) + 3 tRNA(asn) + 7 tRNA(asp) + 5 tRNA(cys) + 5 tRNA(gln) + 10 tRNA(glu) + 5 tRNA(gly) + tRNA(his) + 4 tRNA(ile) + 6 tRNA(leu) + 12 tRNA(lys) + 3 tRNA(met) + 9 tRNA(phe) + 3 tRNA(pro) + 7 tRNA(ser) + 4 tRNA(thr) + tRNA(trp) + tRNA(tyr) + 11 tRNA(val)  (cytosol)
   Evidence: PMID 14702039, 15164053, 16097034, 1874447, 1998498, 2176490, 2785919, 3170595 Closed in the default model.

18. MAR05168
   498 ATP + 10 glycyl-tRNA(gly) + 499 H2O + 11 L-alanyl-tRNA(ala) + 9 L-arginyl-tRNA(arg) + 4 L-asparaginyl-tRNA(asn) + 12 L-aspartyl-tRNA(asp) + 3 L-cysteinyl-tRNA(cys) + 10 L-glutaminyl-tRNA(gln) + 6 L-glutamyl-tRNA(glu) + 3 L-histidyl-tRNA(his) + 9 L-isoleucyl-tRNA(ile) + 15 L-leucyl-tRNA(leu) + 11 L-lysyl-tRNA(lys) + 4 L-methionyl-tRNA(met) + 6 L-phenylalanyl-tRNA(phe) + 12 L-prolyl-tRNA(pro) + 8 L-seryl-tRNA(ser) + 12 L-threonyl-tRNA(thr) + 2 L-tryptophanyl-tRNA(trp) + 2 L-tyrosyl-tRNA(tyr) + 17 L-valyl-tRNA(val) => 498 ADP + 666 H+ + mitothioredoxin + 498 Pi + 11 tRNA(ala) + 9 tRNA(arg) + 4 tRNA(asn) + 12 tRNA(asp) + 3 tRNA(cys) + 10 tRNA(gln) + 6 tRNA(glu) + 10 tRNA(gly) + 3 tRNA(his) + 9 tRNA(ile) + 15 tRNA(leu) + 11 tRNA(lys) + 4 tRNA(met) + 6 tRNA(phe) + 12 tRNA(pro) + 8 tRNA(ser) + 12 tRNA(thr) + 2 tRNA(trp) + 2 tRNA(tyr) + 17 tRNA(val)  (cytosol)
   Evidence: PMID 10591208, 12032145, 12080052, 15461802, 15489334, 16195549 Closed in the default model.

19. MAR05169
   855 ATP + 21 glycyl-tRNA(gly) + 856 H2O + 21 L-alanyl-tRNA(ala) + 20 L-arginyl-tRNA(arg) + 11 L-asparaginyl-tRNA(asn) + 10 L-aspartyl-tRNA(asp) + 5 L-cysteinyl-tRNA(cys) + 17 L-glutaminyl-tRNA(gln) + 22 L-glutamyl-tRNA(glu) + 6 L-histidyl-tRNA(his) + 10 L-isoleucyl-tRNA(ile) + 31 L-leucyl-tRNA(leu) + 19 L-lysyl-tRNA(lys) + 12 L-methionyl-tRNA(met) + 6 L-phenylalanyl-tRNA(phe) + 12 L-prolyl-tRNA(pro) + 20 L-seryl-tRNA(ser) + 12 L-threonyl-tRNA(thr) + 5 L-tryptophanyl-tRNA(trp) + 4 L-tyrosyl-tRNA(tyr) + 21 L-valyl-tRNA(val) => 855 ADP + 1147 H+ + 855 Pi + STAR + 21 tRNA(ala) + 20 tRNA(arg) + 11 tRNA(asn) + 10 tRNA(asp) + 5 tRNA(cys) + 17 tRNA(gln) + 22 tRNA(glu) + 21 tRNA(gly) + 6 tRNA(his) + 10 tRNA(ile) + 31 tRNA(leu) + 19 tRNA(lys) + 12 tRNA(met) + 6 tRNA(phe) + 12 tRNA(pro) + 20 tRNA(ser) + 12 tRNA(thr) + 5 tRNA(trp) + 4 tRNA(tyr) + 21 tRNA(val)  (cytosol) Closed in the default model.

20. MAR05170
   579 ATP + 13 glycyl-tRNA(gly) + 580 H2O + 10 L-alanyl-tRNA(ala) + 4 L-arginyl-tRNA(arg) + 3 L-asparaginyl-tRNA(asn) + 9 L-aspartyl-tRNA(asp) + 8 L-cysteinyl-tRNA(cys) + 4 L-glutaminyl-tRNA(gln) + 11 L-glutamyl-tRNA(glu) + 3 L-histidyl-tRNA(his) + 12 L-isoleucyl-tRNA(ile) + 28 L-leucyl-tRNA(leu) + 11 L-lysyl-tRNA(lys) + 4 L-methionyl-tRNA(met) + 5 L-phenylalanyl-tRNA(phe) + 19 L-prolyl-tRNA(pro) + 20 L-seryl-tRNA(ser) + 10 L-threonyl-tRNA(thr) + 3 L-tryptophanyl-tRNA(trp) + 4 L-tyrosyl-tRNA(tyr) + 12 L-valyl-tRNA(val) => 579 ADP + GM2A + 767 H+ + 579 Pi + 10 tRNA(ala) + 4 tRNA(arg) + 3 tRNA(asn) + 9 tRNA(asp) + 8 tRNA(cys) + 4 tRNA(gln) + 11 tRNA(glu) + 13 tRNA(gly) + 3 tRNA(his) + 12 tRNA(ile) + 28 tRNA(leu) + 11 tRNA(lys) + 4 tRNA(met) + 5 tRNA(phe) + 19 tRNA(pro) + 20 tRNA(ser) + 10 tRNA(thr) + 3 tRNA(trp) + 4 tRNA(tyr) + 12 tRNA(val)  (cytosol) Closed in the default model.

21. MAR05171
   975 ATP + 28 glycyl-tRNA(gly) + 976 H2O + 38 L-alanyl-tRNA(ala) + 23 L-arginyl-tRNA(arg) + 5 L-asparaginyl-tRNA(asn) + 14 L-aspartyl-tRNA(asp) + 6 L-cysteinyl-tRNA(cys) + 7 L-glutaminyl-tRNA(gln) + 15 L-glutamyl-tRNA(glu) + 10 L-histidyl-tRNA(his) + 6 L-isoleucyl-tRNA(ile) + 37 L-leucyl-tRNA(leu) + 14 L-lysyl-tRNA(lys) + 14 L-methionyl-tRNA(met) + 10 L-phenylalanyl-tRNA(phe) + 26 L-prolyl-tRNA(pro) + 25 L-seryl-tRNA(ser) + 10 L-threonyl-tRNA(thr) + 3 L-tryptophanyl-tRNA(trp) + 14 L-tyrosyl-tRNA(tyr) + 20 L-valyl-tRNA(val) => 975 ADP + apocytochrome-C + 1308 H+ + 975 Pi + 38 tRNA(ala) + 23 tRNA(arg) + 5 tRNA(asn) + 14 tRNA(asp) + 6 tRNA(cys) + 7 tRNA(gln) + 15 tRNA(glu) + 28 tRNA(gly) + 10 tRNA(his) + 6 tRNA(ile) + 37 tRNA(leu) + 14 tRNA(lys) + 14 tRNA(met) + 10 tRNA(phe) + 26 tRNA(pro) + 25 tRNA(ser) + 10 tRNA(thr) + 3 tRNA(trp) + 14 tRNA(tyr) + 20 tRNA(val)  (cytosol) Closed in the default model.

22. MAR05172
   1050 ATP + 18 glycyl-tRNA(gly) + 1051 H2O + 22 L-alanyl-tRNA(ala) + 12 L-arginyl-tRNA(arg) + 12 L-asparaginyl-tRNA(asn) + 26 L-aspartyl-tRNA(asp) + 6 L-cysteinyl-tRNA(cys) + 14 L-glutaminyl-tRNA(gln) + 15 L-glutamyl-tRNA(glu) + 9 L-histidyl-tRNA(his) + 12 L-isoleucyl-tRNA(ile) + 39 L-leucyl-tRNA(leu) + 18 L-lysyl-tRNA(lys) + 8 L-methionyl-tRNA(met) + 20 L-phenylalanyl-tRNA(phe) + 15 L-prolyl-tRNA(pro) + 31 L-seryl-tRNA(ser) + 25 L-threonyl-tRNA(thr) + 7 L-tryptophanyl-tRNA(trp) + 13 L-tyrosyl-tRNA(tyr) + 28 L-valyl-tRNA(val) => 1050 ADP + glycogenin + 1389 H+ + 1050 Pi + 22 tRNA(ala) + 12 tRNA(arg) + 12 tRNA(asn) + 26 tRNA(asp) + 6 tRNA(cys) + 14 tRNA(gln) + 15 tRNA(glu) + 18 tRNA(gly) + 9 tRNA(his) + 12 tRNA(ile) + 39 tRNA(leu) + 18 tRNA(lys) + 8 tRNA(met) + 20 tRNA(phe) + 15 tRNA(pro) + 31 tRNA(ser) + 25 tRNA(thr) + 7 tRNA(trp) + 13 tRNA(tyr) + 28 tRNA(val)  (cytosol)
   Evidence: PMID 10395894, 10721716, 15489334, 8602861, 8661012 Closed in the default model.

23. MAR05174
   1425 ATP + 32 glycyl-tRNA(gly) + 1426 H2O + 34 L-alanyl-tRNA(ala) + 22 L-arginyl-tRNA(arg) + 20 L-asparaginyl-tRNA(asn) + 22 L-aspartyl-tRNA(asp) + 10 L-cysteinyl-tRNA(cys) + 13 L-glutaminyl-tRNA(gln) + 31 L-glutamyl-tRNA(glu) + 16 L-histidyl-tRNA(his) + 25 L-isoleucyl-tRNA(ile) + 38 L-leucyl-tRNA(leu) + 35 L-lysyl-tRNA(lys) + 7 L-methionyl-tRNA(met) + 21 L-phenylalanyl-tRNA(phe) + 20 L-prolyl-tRNA(pro) + 43 L-seryl-tRNA(ser) + 25 L-threonyl-tRNA(thr) + 9 L-tryptophanyl-tRNA(trp) + 17 L-tyrosyl-tRNA(tyr) + 35 L-valyl-tRNA(val) => 1425 ADP + 1904 H+ + LPL + 1425 Pi + 34 tRNA(ala) + 22 tRNA(arg) + 20 tRNA(asn) + 22 tRNA(asp) + 10 tRNA(cys) + 13 tRNA(gln) + 31 tRNA(glu) + 32 tRNA(gly) + 16 tRNA(his) + 25 tRNA(ile) + 38 tRNA(leu) + 35 tRNA(lys) + 7 tRNA(met) + 21 tRNA(phe) + 20 tRNA(pro) + 43 tRNA(ser) + 25 tRNA(thr) + 9 tRNA(trp) + 17 tRNA(tyr) + 35 tRNA(val)  (cytosol) Closed in the default model.

24. PROTEIN_BS (MAR13078)
   0.6 alanine + 0.377 arginine + 0.2881 asparagine + 0.359 aspartate + 0.145 cysteine + 0.386 glutamate + 0.322 glutamine + 0.538 glycine + 0.143 histidine + 0.324 isoleucine + 0.564 leucine + 0.57 lysine + 0.138 methionine + 0.219 phenylalanine + 0.313 proline + 0.43 serine + 0.386 threonine + 0.044 tryptophan + 0.182 tyrosine + 0.416 valine => [protein]  (cytosol) Closed in the default model.